Nucleotide Salvage Pathway in Klebsiella pneumoniae subsp. pneumoniae MGH 78578
Subsystem of KpSC_pan-metabolic_model_v1 (kelwyres/KpSC-pan-metabolic-model), a genome-scale metabolic model of Klebsiella pneumoniae subsp. pneumoniae MGH 78578. It holds 123 reactions and 62 genes.
The model file names no subsystems; reactions are grouped by the subsystem or pathway that their identifiers have in BiGG, VMH, KEGG or MetaCyc, so a group may be only a fragment of its pathway.

1. 2',3'-cyclic-nucleotide phosphodiesterase (UMP) (periplasm), EC 3.1.4.16
   2',3'-Cyclic UMP + H2O -> 3 UMP C9H11N2O9P + H+  (periplasm)
   Genes: cpdB

2. 3'-nucleotidase (UMP) (periplasm), EC 3.1.3.6
   3 UMP C9H11N2O9P + H2O -> Phosphate + Uridine  (periplasm)
   Genes: cpdB

3. 2',3'-cyclic-nucleotide phosphodiesterase (CMP) (periplasm), EC 3.1.4.16
   2',3'-Cyclic CMP + H2O -> 3 CMP C9H12N3O8P + H+  (periplasm)
   Genes: cpdB

4. 3'-nucleotidase (CMP) (periplasm), EC 3.1.3.6
   3 CMP C9H12N3O8P + H2O -> Cytidine + Phosphate  (periplasm)
   Genes: cpdB

5. 2',3'-cyclic-nucleotide phosphodiesterase (AMP) (periplasm), EC 3.1.4.16
   2',3'-Cyclic AMP + H2O -> 3 AMP C10H12N5O7P + H+  (periplasm)
   Genes: cpdB

6. 3'-nucleotidase (AMP) (periplasm), EC 3.1.3.6
   3 AMP C10H12N5O7P + H2O -> Adenosine + Phosphate  (periplasm)
   Genes: cpdB

7. 2',3'-cyclic-nucleotide phosphodiesterase (GMP) (periplasm), EC 3.1.4.16
   2',3'-Cyclic GMP + H2O -> Guanosine 3 phosphate C10H12N5O8P + H+  (periplasm)
   Genes: cpdB

8. 3'-nucleotidase (GMP) (periplasm), EC 3.1.3.6
   Guanosine 3 phosphate C10H12N5O8P + H2O -> Guanosine + Phosphate  (periplasm)
   Genes: cpdB

9. Adenylate kinase, EC 2.7.4.3
   AMP C10H12N5O7P + ATP C10H12N5O13P3 <-> 2 ADP C10H12N5O10P2  (cytosol)
   Genes: adk

10. Adentylate kinase (GTP), EC 2.7.4.10, 2.7.4.4
   AMP C10H12N5O7P + GTP C10H12N5O14P3 <-> ADP C10H12N5O10P2 + GDP C10H12N5O11P2  (cytosol)
   Genes: adk

11. Adentylate kinase (ITP)
   AMP C10H12N5O7P + ITP C10H11N4O14P3 <-> ADP C10H12N5O10P2 + IDP C10H11N4O11P2  (cytosol)
   Genes: adk

12. Adenylate cyclase, EC 4.6.1.1
   ATP C10H12N5O13P3 -> CAMP C10H11N5O6P + Diphosphate  (cytosol)
   Genes: cyaA

13. 3',5'-cyclic-nucleotide phosphodiesterase, EC 3.1.4.17, 3.1.4.53
   CAMP C10H11N5O6P + H2O -> AMP C10H12N5O7P + H+  (cytosol)
   Genes: KPN_02455

14. ADPribose diphosphatase, EC 3.6.1.13
   ADPribose C15H21N5O14P2 + H2O -> AMP C10H12N5O7P + 2 H+ + Alpha-D-Ribose 5-phosphate  (cytosol)
   Genes: yrfE

15. AMP nucleosidase, EC 3.2.2.4
   AMP C10H12N5O7P + H2O -> Adenine + Alpha-D-Ribose 5-phosphate  (cytosol)
   Genes: amn

16. Adenine deaminase, EC 3.5.4.2
   Adenine + H2O + H+ -> Hypoxanthine + Ammonium  (cytosol)
   Genes: ade

17. Hypoxanthine phosphoribosyltransferase (Hypoxanthine), EC 2.4.2.8
   Hypoxanthine + 5-Phospho-alpha-D-ribose 1-diphosphate -> IMP C10H11N4O8P + Diphosphate  (cytosol)
   Genes: gpt or hpt

18. 5'-nucleotidase (IMP), EC 3.1.3.5, 3.1.3.99
   H2O + IMP C10H11N4O8P -> Inosine + Phosphate  (cytosol)
   Genes: surE

19. Inosine hydrolase, EC 3.2.2.1, 3.2.2.2, 3.2.2.8
   H2O + Inosine -> Hypoxanthine + D-Ribose  (cytosol)
   Genes: rihC

20. Purine-nucleoside phosphorylase (Inosine), EC 2.4.2.1, 2.4.2.15
   Inosine + Phosphate <-> Hypoxanthine + Alpha-D-Ribose 1-phosphate  (cytosol)
   Genes: deoD

21. Purine-nucleoside phosphorylase (Deoxyinosine), EC 2.4.2.1, 2.4.2.4
   Deoxyinosine + Phosphate <-> 2-Deoxy-D-ribose 1-phosphate + Hypoxanthine  (cytosol)
   Genes: deoD

22. Deoxyuridine phosphorylase, EC 2.4.2.1, 2.4.2.2, 2.4.2.3
   Deoxyuridine + Phosphate <-> 2-Deoxy-D-ribose 1-phosphate + Uracil  (cytosol)
   Genes: deoD or deoA

23. Purine-nucleoside phosphorylase (Deoxyadenosine), EC 2.4.2.1
   Deoxyadenosine + Phosphate <-> 2-Deoxy-D-ribose 1-phosphate + Adenine  (cytosol)
   Genes: deoD

24. Purine-nucleoside phosphorylase (Deoxyguanosine), EC 2.4.2.1, 2.4.2.4
   Deoxyguanosine + Phosphate <-> 2-Deoxy-D-ribose 1-phosphate + Guanine  (cytosol)
   Genes: deoD

25. Thymidine phosphorylase, EC 2.4.2.2, 2.4.2.4
   Phosphate + Thymidine C10H14N2O5 <-> 2-Deoxy-D-ribose 1-phosphate + Thymine C5H6N2O2  (cytosol)
   Genes: deoA

26. Guanine deaminase, EC 3.5.4.3
   Guanine + H2O + H+ -> Ammonium + Xanthine  (cytosol)
   Genes: KPN_01791

27. Xanthine dehydrogenase, EC 1.17.1.4
   H2O + NAD+ + Xanthine -> H+ + NADH + Urate C5H4N4O3  (cytosol)
   Genes: KPN_01661

28. Xanthine phosphoribosyltransferase, EC 2.4.2.22, 2.4.2.8
   5-Phospho-alpha-D-ribose 1-diphosphate + Xanthine -> Diphosphate + Xanthosine 5'-phosphate  (cytosol)
   Genes: gpt

29. 5'-nucleotidase (XMP), EC 3.1.3.5
   H2O + Xanthosine 5'-phosphate -> Phosphate + Xanthosine  (cytosol)
   Genes: surE

30. Xanthosine hydrolase, EC 3.2.2.1
   H2O + Xanthosine -> D-Ribose + Xanthine  (cytosol)
   Genes: rihC

31. Guanine phosphoribosyltransferase, EC 2.4.2.22, 2.4.2.7, 2.4.2.8
   Guanine + 5-Phospho-alpha-D-ribose 1-diphosphate -> GMP C10H12N5O8P + Diphosphate  (cytosol)
   Genes: hpt or gpt

32. Guanylate kinase (GMP:ATP), EC 2.7.4.8
   ATP C10H12N5O13P3 + GMP C10H12N5O8P <-> ADP C10H12N5O10P2 + GDP C10H12N5O11P2  (cytosol)
   Genes: gmk

33. 5'-nucleotidase (GMP), EC 3.1.3.5
   GMP C10H12N5O8P + H2O -> Guanosine + Phosphate  (cytosol)
   Genes: surE

34. Guanosine kinase, EC 2.7.1.73
   ATP C10H12N5O13P3 + Guanosine -> ADP C10H12N5O10P2 + GMP C10H12N5O8P + H+  (cytosol)
   Genes: gsk

35. Purine-nucleoside phosphorylase (Guanosine), EC 2.4.2.1, 2.4.2.15
   Guanosine + Phosphate <-> Guanine + Alpha-D-Ribose 1-phosphate  (cytosol)
   Genes: deoD

36. Purine-nucleoside phosphorylase (Adenosine), EC 2.4.2.1
   Adenosine + Phosphate <-> Adenine + Alpha-D-Ribose 1-phosphate  (cytosol)
   Genes: deoD

37. Adenine phosphoribosyltransferase, EC 2.4.2.7, 2.4.2.8
   Adenine + 5-Phospho-alpha-D-ribose 1-diphosphate -> AMP C10H12N5O7P + Diphosphate  (cytosol)
   Genes: apt

38. Pyrimidine-nucleoside phosphorylase (uracil), EC 2.4.2.2, 2.4.2.3
   Phosphate + Uridine <-> Alpha-D-Ribose 1-phosphate + Uracil  (cytosol)
   Genes: udp

39. Uracil phosphoribosyltransferase, EC 2.4.2.9
   5-Phospho-alpha-D-ribose 1-diphosphate + Uracil -> Diphosphate + UMP C9H11N2O9P  (cytosol)
   Genes: upp

40. 5'-nucleotidase (UMP), EC 3.1.3.5
   H2O + UMP C9H11N2O9P -> Phosphate + Uridine  (cytosol)
   Genes: yjjG or surE

41. Uridine kinase (GTP:Uridine), EC 2.7.1.48
   GTP C10H12N5O14P3 + Uridine -> GDP C10H12N5O11P2 + H+ + UMP C9H11N2O9P  (cytosol)
   Genes: udk

42. UMP kinase, EC 2.7.4.14, 2.7.4.22, 2.7.4.4
   ATP C10H12N5O13P3 + UMP C9H11N2O9P <-> ADP C10H12N5O10P2 + UDP C9H11N2O12P2  (cytosol)
   Genes: cmk or pyrH

43. Nucleoside-diphosphate kinase (ATP:UDP), EC 2.7.4.6
   ATP C10H12N5O13P3 + UDP C9H11N2O12P2 <-> ADP C10H12N5O10P2 + UTP C9H11N2O15P3  (cytosol)
   Genes: adk or ndk

44. Nucleoside triphosphate pyrophosphorylase (utp), EC 3.6.1.8, 3.6.1.9
   H2O + UTP C9H11N2O15P3 -> H+ + Diphosphate + UMP C9H11N2O9P  (cytosol)
   Genes: mazG

45. Ribonucleoside-triphosphate reductase (UTP) (flavodoxin)
   Flavodoxin (reduced) - obsolete + UTP C9H11N2O15P3 -> DUTP C9H11N2O14P3 + Flavodoxin (oxidized) - obsolete + H2O  (cytosol)
   Genes: (fldA and nrdD and fpr and nrdG) or (nrdD and fldB) or (nrdD and fldA) or (fldB and nrdD and fpr and nrdG)

46. DUTP diphosphatase, EC 3.6.1.-, 3.6.1.23, 3.6.1.9
   DUTP C9H11N2O14P3 + H2O -> DUMP C9H11N2O8P + H+ + Diphosphate  (cytosol)
   Genes: yfaO or dut

47. 5'-nucleotidase (dUMP), EC 3.1.3.5, 3.1.3.89
   DUMP C9H11N2O8P + H2O -> Deoxyuridine + Phosphate  (cytosol)
   Genes: yfbR or surE or yjjG

48. Deoxyuridine kinase (ATP:Deoxyuridine), EC 2.7.1.145, 2.7.1.21
   ATP C10H12N5O13P3 + Deoxyuridine -> ADP C10H12N5O10P2 + DUMP C9H11N2O8P + H+  (cytosol)
   Genes: tdk

49. Thymidylate synthase, EC 2.1.1.45
   DUMP C9H11N2O8P + 5,10-Methylenetetrahydrofolate -> 7,8-Dihydrofolate + DTMP C10H13N2O8P  (cytosol)
   Genes: thyA

50. DTMP kinase, EC 2.7.4.12, 2.7.4.13, 2.7.4.9
   ATP C10H12N5O13P3 + DTMP C10H13N2O8P <-> ADP C10H12N5O10P2 + DTDP C10H13N2O11P2  (cytosol)
   Genes: tmk

51. Nucleoside-diphosphate kinase (ATP:dTDP), EC 2.7.4.6
   ATP C10H12N5O13P3 + DTDP C10H13N2O11P2 <-> ADP C10H12N5O10P2 + DTTP C10H13N2O14P3  (cytosol)
   Genes: adk or ndk

52. Nucleoside triphosphate pyrophosphorylase (dttp), EC 3.6.1.19, 3.6.1.9
   DTTP C10H13N2O14P3 + H2O -> DTMP C10H13N2O8P + H+ + Diphosphate  (cytosol)
   Genes: yfaO or mazG

53. 5'-nucleotidase (dTMP), EC 3.1.3.35, 3.1.3.5, 3.1.3.89
   DTMP C10H13N2O8P + H2O -> Phosphate + Thymidine C10H14N2O5  (cytosol)
   Genes: surE or yfbR or yjjG

54. Thymidine kinase (ATP:thymidine), EC 2.7.1.145, 2.7.1.21
   ATP C10H12N5O13P3 + Thymidine C10H14N2O5 -> ADP C10H12N5O10P2 + DTMP C10H13N2O8P + H+  (cytosol)
   Genes: tdk

55. Uridylate kinase (dUMP), EC 2.7.4.13, 2.7.4.4, 2.7.4.9
   ATP C10H12N5O13P3 + DUMP C9H11N2O8P <-> ADP C10H12N5O10P2 + DUDP C9H11N2O11P2  (cytosol)
   Genes: pyrH

56. Nucleoside-diphosphate kinase (ATP:dUDP), EC 2.7.4.6
   ATP C10H12N5O13P3 + DUDP C9H11N2O11P2 <-> ADP C10H12N5O10P2 + DUTP C9H11N2O14P3  (cytosol)
   Genes: adk or ndk

57. Ribonucleoside-diphosphate reductase (UDP), EC 1.17.4.1
   Reduced thioredoxin + UDP C9H11N2O12P2 -> DUDP C9H11N2O11P2 + H2O + Oxidized thioredoxin  (cytosol)
   Genes: (nrdA and trxA and nrdB) or (nrdA and nrdB and trxC)

58. Ribonucleoside-diphosphate reductase (UDP) (glutaredoxin)
   Glutaredoxin (reduced) + UDP C9H11N2O12P2 -> DUDP C9H11N2O11P2 + Glutaredoxin (oxidized) + H2O  (cytosol)
   Genes: (nrdF and nrdE and grxC) or (nrdE and nrdF and grxA) or (nrdE and nrdF and ydhD)

59. Insosine kinase, EC 2.7.1.73
   ATP C10H12N5O13P3 + Inosine -> ADP C10H12N5O10P2 + H+ + IMP C10H11N4O8P  (cytosol)
   Genes: gsk

60. Ap4A hydrolase, EC 3.6.1.41
   P1,P4-Bis(5'-adenosyl) tetraphosphate + H2O -> 2 ADP C10H12N5O10P2 + 2 H+  (cytosol)
   Genes: apaH

61. Ap5A hydrolase, EC 3.6.1.61
   P1,P5-Bis(5'-adenosyl) pentaphosphate + H2O -> ADP C10H12N5O10P2 + ATP C10H12N5O13P3 + 2 H+  (cytosol)
   Genes: apaH

62. Cytosine deaminase, EC 3.5.4.1
   Cytosine + H2O + H+ -> Ammonium + Uracil  (cytosol)
   Genes: codA or KPN_00632

63. Gp4G hydrolase
   P1,P4-Bis(5'-guanosyl) tetraphosphate + H2O -> 2 GDP C10H12N5O11P2 + 2 H+  (cytosol)
   Genes: apaH

64. Nucleoside-diphosphate kinase (ATP:GDP), EC 2.7.4.6
   ATP C10H12N5O13P3 + GDP C10H12N5O11P2 <-> ADP C10H12N5O10P2 + GTP C10H12N5O14P3  (cytosol)
   Genes: ndk or adk

65. Nicotinate-nucleotide adenylyltransferase, EC 2.7.7.1, 2.7.7.18
   ATP C10H12N5O13P3 + H+ + Nicotinate D-ribonucleotide <-> Deamino-NAD+ + Diphosphate  (cytosol)
   Genes: nadD

66. 5'-nucleotidase (XMP), EC 3.1.3.5
   H2O + Xanthosine 5'-phosphate -> Phosphate + Xanthosine  (periplasm)
   Genes: aphA or ushA

67. 5'-nucleotidase (IMP), EC 3.1.3.5, 3.1.3.99
   H2O + IMP C10H11N4O8P -> Inosine + Phosphate  (periplasm)
   Genes: aphA or ushA

68. 5'-nucleotidase (dIMP) (periplasm)
   DIMP C10H12N4O7P + H2O -> Deoxyinosine + Phosphate  (periplasm)
   Genes: aphA or ushA

69. 5'-nucleotidase (dUMP), EC 3.1.3.5, 3.1.3.89
   DUMP C9H11N2O8P + H2O -> Deoxyuridine + Phosphate  (periplasm)
   Genes: aphA or ushA

70. 5'-nucleotidase (UMP), EC 3.1.3.5
   H2O + UMP C9H11N2O9P -> Phosphate + Uridine  (periplasm)
   Genes: aphA or ushA

71. 5'-nucleotidase (dCMP), EC 3.1.3.5, 3.1.3.89
   DCMP C9H12N3O7P + H2O -> Deoxycytidine + Phosphate  (periplasm)
   Genes: ushA or aphA

72. 5'-nucleotidase (CMP), EC 3.1.3.5, 3.1.3.91
   CMP C9H12N3O8P + H2O -> Cytidine + Phosphate  (periplasm)
   Genes: ushA or aphA

73. 5'-nucleotidase (dTMP), EC 3.1.3.35, 3.1.3.5, 3.1.3.89
   DTMP C10H13N2O8P + H2O -> Phosphate + Thymidine C10H14N2O5  (periplasm)
   Genes: ushA or aphA

74. 5'-nucleotidase (dAMP), EC 3.1.3.5, 3.1.3.89
   DAMP C10H12N5O6P + H2O -> Deoxyadenosine + Phosphate  (periplasm)
   Genes: ushA or aphA

75. 5'-nucleotidase (AMP), EC 3.1.3.5
   AMP C10H12N5O7P + H2O -> Adenosine + Phosphate  (cytosol)
   Genes: surE

76. Adenosine deaminase, EC 3.5.4.4
   Adenosine + H2O + H+ -> Inosine + Ammonium  (cytosol)
   Genes: add

77. Adenosine kinase, EC 2.7.1.20, 2.7.1.74
   Adenosine + ATP C10H12N5O13P3 -> ADP C10H12N5O10P2 + AMP C10H12N5O7P + H+  (cytosol)
   Genes: adk

78. 5'-nucleotidase (AMP), EC 3.1.3.5
   AMP C10H12N5O7P + H2O -> Adenosine + Phosphate  (periplasm)
   Genes: ushA or aphA

79. 5'-nucleotidase (dGMP), EC 3.1.3.5, 3.1.3.89
   DGMP C10H12N5O7P + H2O -> Deoxyguanosine + Phosphate  (periplasm)
   Genes: aphA or ushA

80. 5'-nucleotidase (GMP), EC 3.1.3.5
   GMP C10H12N5O8P + H2O -> Guanosine + Phosphate  (periplasm)
   Genes: ushA or aphA

81. Nucleoside-triphosphatase (ITP), EC 3.6.1, 3.6.1.5
   H2O + ITP C10H11N4O14P3 -> H+ + IDP C10H11N4O11P2 + Phosphate  (cytosol)
   Genes: yjjX or yjeQ

82. Nucleoside-triphosphatase (dITP)
   DITP(4-) + H2O -> DIDP; 2'-deoxyinosine-5'-diphosphate(3-) + H+ + Phosphate  (cytosol)
   Genes: yjjX

83. Nucleoside-triphosphatase (XTP), EC 3.6.1
   H2O + XTP -> H+ + Phosphate + XDP  (cytosol)
   Genes: yjjX

84. Nucleoside-triphosphatase (GTP), EC 3.6.1.15, 3.6.1.5, 3.6.5.1
   GTP C10H12N5O14P3 + H2O -> GDP C10H12N5O11P2 + H+ + Phosphate  (cytosol)
   Genes: yjeQ

85. Nucleoside triphosphate pyrophosphorylase (ditp), EC 3.6.1.-, 3.6.1.66
   DITP(4-) + H2O -> DIMP C10H12N4O7P + H+ + Diphosphate  (cytosol)
   Genes: yggV

86. 5'-nucleotidase (dIMP)
   DIMP C10H12N4O7P + H2O -> Deoxyinosine + Phosphate  (cytosol)
   Genes: yfbR or surE

87. Nucleoside triphosphate pyrophosphorylase (xtp), EC 3.6.1.-, 3.6.1.66
   H2O + XTP -> H+ + Diphosphate + Xanthosine 5'-phosphate  (cytosol)
   Genes: yggV

88. Nucleoside triphosphate pyrophosphorylase (gtp), EC 3.6.1.-, 3.6.1.8, 3.6.1.9
   GTP C10H12N5O14P3 + H2O -> GMP C10H12N5O8P + H+ + Diphosphate  (cytosol)
   Genes: mazG or mutT

89. Nucleoside triphosphate pyrophosphorylase (atp), EC 3.6.1.8, 3.6.1.9
   ATP C10H12N5O13P3 + H2O -> AMP C10H12N5O7P + H+ + Diphosphate  (cytosol)
   Genes: mazG

90. Nucleoside triphosphate pyrophosphorylase (itp), EC 3.6.1.-, 3.6.1.8, 3.6.1.9
   H2O + ITP C10H11N4O14P3 -> H+ + IMP C10H11N4O8P + Diphosphate  (cytosol)
   Genes: yggV

91. Nucleoside triphosphate tripolyhydrolase
   GTP C10H12N5O14P3 + H2O -> Guanosine + Inorganic triphosphate  (cytosol)
   Genes: dgt

92. Ribonucleoside-diphosphate reductase (ADP), EC 1.17.4.1
   ADP C10H12N5O10P2 + Reduced thioredoxin -> DADP C10H12N5O9P2 + H2O + Oxidized thioredoxin  (cytosol)
   Genes: (nrdA and trxA and nrdB) or (nrdA and nrdB and trxC)

93. Deoxyadenylate kinase, EC 2.7.4.11, 2.7.4.13, 2.7.4.3
   ATP C10H12N5O13P3 + DAMP C10H12N5O6P <-> ADP C10H12N5O10P2 + DADP C10H12N5O9P2  (cytosol)
   Genes: adk

94. Nucleoside-diphosphate kinase (ATP:dADP), EC 2.7.4.6
   ATP C10H12N5O13P3 + DADP C10H12N5O9P2 <-> ADP C10H12N5O10P2 + DATP C10H12N5O12P3  (cytosol)
   Genes: ndk or adk

95. Nucleoside triphosphate pyrophosphorylase (datp), EC 3.6.1.19, 3.6.1.9
   DATP C10H12N5O12P3 + H2O -> DAMP C10H12N5O6P + H+ + Diphosphate  (cytosol)
   Genes: ntpA or mazG

96. 5'-nucleotidase (dAMP), EC 3.1.3.5, 3.1.3.89
   DAMP C10H12N5O6P + H2O -> Deoxyadenosine + Phosphate  (cytosol)
   Genes: surE or yfbR

97. Deoxyadenosine deaminase, EC 3.5.4.4
   Deoxyadenosine + H2O + H+ -> Deoxyinosine + Ammonium  (cytosol)
   Genes: add

98. Ribonucleoside-diphosphate reductase (ADP) (glutaredoxin)
   ADP C10H12N5O10P2 + Glutaredoxin (reduced) -> DADP C10H12N5O9P2 + Glutaredoxin (oxidized) + H2O  (cytosol)
   Genes: (nrdF and nrdE and grxA) or (nrdE and nrdF and ydhD) or (nrdE and nrdF and grxC)

99. Ribonucleoside-diphosphate reductase (GDP), EC 1.17.4.1
   GDP C10H12N5O11P2 + Reduced thioredoxin -> DGDP C10H12N5O10P2 + H2O + Oxidized thioredoxin  (cytosol)
   Genes: (nrdA and nrdB and trxC) or (nrdA and trxA and nrdB)

100. Deoxyguanylate kinase (dGMP:ATP), EC 2.7.4.12, 2.7.4.13, 2.7.4.8
   ATP C10H12N5O13P3 + DGMP C10H12N5O7P <-> ADP C10H12N5O10P2 + DGDP C10H12N5O10P2  (cytosol)
   Genes: gmk

101. Nucleoside-diphosphate kinase (ATP:dGDP), EC 2.7.4.6
   ATP C10H12N5O13P3 + DGDP C10H12N5O10P2 <-> ADP C10H12N5O10P2 + DGTP C10H12N5O13P3  (cytosol)
   Genes: adk or ndk

102. Nucleoside triphosphate pyrophosphorylase (dgtp), EC 3.6.1.-, 3.6.1.19, 3.6.1.9
   DGTP C10H12N5O13P3 + H2O -> DGMP C10H12N5O7P + H+ + Diphosphate  (cytosol)
   Genes: mazG or mutT

103. 5'-nucleotidase (dGMP), EC 3.1.3.5, 3.1.3.89
   DGMP C10H12N5O7P + H2O -> Deoxyguanosine + Phosphate  (cytosol)
   Genes: surE or yfbR

104. Nucleoside triphosphate tripolyhydrolase, EC 3.1.5.1
   DGTP C10H12N5O13P3 + H2O -> Deoxyguanosine + Inorganic triphosphate  (cytosol)
   Genes: dgt

105. Ribonucleoside-diphosphate reductase (GDP) (glutaredoxin)
   GDP C10H12N5O11P2 + Glutaredoxin (reduced) -> DGDP C10H12N5O10P2 + Glutaredoxin (oxidized) + H2O  (cytosol)
   Genes: (nrdE and nrdF and grxA) or (nrdF and nrdE and ydhD) or (nrdE and nrdF and grxC)

106. Ribonucleoside-triphosphate reductase (ATP) (flavodoxin)
   ATP C10H12N5O13P3 + Flavodoxin (reduced) - obsolete -> DATP C10H12N5O12P3 + Flavodoxin (oxidized) - obsolete + H2O  (cytosol)
   Genes: (fldA and nrdD and fpr and nrdG) or (fldB and nrdD and fpr and nrdG) or (nrdD and fldB) or (nrdD and fldA)

107. Ribonucleoside-triphosphate reductase (GTP) (flavodoxin)
   Flavodoxin (reduced) - obsolete + GTP C10H12N5O14P3 -> DGTP C10H12N5O13P3 + Flavodoxin (oxidized) - obsolete + H2O  (cytosol)
   Genes: (fldA and nrdD and fpr and nrdG) or (nrdD and fldB) or (nrdD and fldA) or (fldB and nrdD and fpr and nrdG)

108. Cytidine deaminase, EC 3.5.4.5
   Cytidine + H2O + H+ -> Ammonium + Uridine  (cytosol)
   Genes: cdd

109. Cytidine kinase (GTP), EC 2.7.1.213, 2.7.1.48
   Cytidine + GTP C10H12N5O14P3 -> CMP C9H12N3O8P + GDP C10H12N5O11P2 + H+  (cytosol)
   Genes: udk

110. Cytidylate kinase (CMP), EC 2.7.4.14, 2.7.4.25
   ATP C10H12N5O13P3 + CMP C9H12N3O8P <-> ADP C10H12N5O10P2 + CDP C9H12N3O11P2  (cytosol)
   Genes: cmk

111. Nucleoside-diphosphate kinase (ATP:CDP), EC 2.7.4.6
   ATP C10H12N5O13P3 + CDP C9H12N3O11P2 <-> ADP C10H12N5O10P2 + CTP C9H12N3O14P3  (cytosol)
   Genes: ndk or adk

112. Nucleoside-triphosphatase (CTP), EC 3.6.1.15, 3.6.1.5
   CTP C9H12N3O14P3 + H2O -> CDP C9H12N3O11P2 + H+ + Phosphate  (cytosol)
   Genes: yjeQ

113. Ribonucleoside-diphosphate reductase (CDP), EC 1.17.4.1
   CDP C9H12N3O11P2 + Reduced thioredoxin -> DCDP C9H12N3O10P2 + H2O + Oxidized thioredoxin  (cytosol)
   Genes: (nrdA and nrdB and trxC) or (nrdA and trxA and nrdB)

114. Cytidylate kinase (dCMP), EC 2.7.4.13, 2.7.4.14, 2.7.4.25
   ATP C10H12N5O13P3 + DCMP C9H12N3O7P <-> ADP C10H12N5O10P2 + DCDP C9H12N3O10P2  (cytosol)
   Genes: cmk

115. Nucleoside-diphosphate kinase (ATP:dCDP), EC 2.7.4.6
   ATP C10H12N5O13P3 + DCDP C9H12N3O10P2 <-> ADP C10H12N5O10P2 + DCTP C9H12N3O13P3  (cytosol)
   Genes: ndk or adk

116. DCTP deaminase, EC 3.5.4.13
   DCTP C9H12N3O13P3 + H2O + H+ -> DUTP C9H11N2O14P3 + Ammonium  (cytosol)
   Genes: dcd

117. Nucleoside triphosphate pyrophosphorylase (dctp), EC 3.6.1.12, 3.6.1.65, 3.6.1.9
   DCTP C9H12N3O13P3 + H2O -> DCMP C9H12N3O7P + H+ + Diphosphate  (cytosol)
   Genes: mazG or nudG or yfaO

118. 5'-nucleotidase (dCMP), EC 3.1.3.5, 3.1.3.89
   DCMP C9H12N3O7P + H2O -> Deoxycytidine + Phosphate  (cytosol)
   Genes: surE or yfbR

119. Deoxycytidine deaminase, EC 3.5.4.5
   Deoxycytidine + H2O + H+ -> Deoxyuridine + Ammonium  (cytosol)
   Genes: cdd

120. Ribonucleoside-diphosphate reductase (CDP) (glutaredoxin)
   CDP C9H12N3O11P2 + Glutaredoxin (reduced) -> DCDP C9H12N3O10P2 + Glutaredoxin (oxidized) + H2O  (cytosol)
   Genes: (nrdE and nrdF and grxC) or (nrdE and nrdF and grxA) or (nrdE and ydhD and nrdF)

121. Nucleoside triphosphate pyrophosphorylase (ctp), EC 3.6.1.65, 3.6.1.8, 3.6.1.9
   CTP C9H12N3O14P3 + H2O -> CMP C9H12N3O8P + H+ + Diphosphate  (cytosol)
   Genes: mazG or nudG

122. 5'-nucleotidase (CMP), EC 3.1.3.5, 3.1.3.91
   CMP C9H12N3O8P + H2O -> Cytidine + Phosphate  (cytosol)
   Genes: surE

123. Ribonucleoside-triphosphate reductase (CTP) (flavodoxin)
   CTP C9H12N3O14P3 + Flavodoxin (reduced) - obsolete -> DCTP C9H12N3O13P3 + Flavodoxin (oxidized) - obsolete + H2O  (cytosol)
   Genes: (nrdD and fldB) or (fldA and nrdD and fpr and nrdG) or (fldB and nrdD and fpr and nrdG) or (nrdD and fldA)

Genes: cpdB, add, ade, adk, cyaA, yrfE, apt, amn, apaH, codA, KPN_00632, cdd, udk, cmk, dcd, gmk, tmk, tdk, deoD, deoA, yfaO, dut, gsk, KPN_01791, hpt, gpt, rihC, ndk, nadD, yfbR, surE, yjjG, aphA, ushA, yjjX, yjeQ, mazG, mutT, yggV, nudG, ntpA, dgt, KPN_02455, udp, nrdA, trxA, nrdB, trxC, nrdF, nrdE, grxA, ydhD, grxC, fldA, nrdD, fpr, nrdG, fldB, thyA, pyrH, upp, KPN_01661